Model Exported from COBRA Toolbox (emilpaulitz/PCM): Pentose phosphate pathway
Organism: an organism or community that the file does not name
10 reactions and 4 genes.

1. 6-Phosphogluconolactonase, EC 3.1.1.31
   H2O, water + Glucono-delta-lactone-6-phosphate + 0.00244443 prot_G01252 => H+, proton + 6-Phospho-D-gluconate  (chloroplast)
   Genes: ATTsu_0_5G31250
   Rhea 12556, 12557; KEGG R02035; MetaNetX MNXR188641

2. ATP:D-fructose-6-phosphate 1-phosphotransferase, EC 2.7.1.11
   Adenosine 5-triphosphate + H+, proton + D-Fructose 6-phosphate + 0.226403 prot_G00525 => Adenosine 5-diphosphate + Fructose 1,6-bisphosphate  (chloroplast)
   Genes: ATTsu_0_2G22240
   Rhea 16109, 16110; KEGG R00756; MetaNetX MNXR145952

3. ATP:D-fructose-6-phosphate 1-phosphotransferase, EC 2.7.1.11
   Adenosine 5-triphosphate + H+, proton + D-Fructose 6-phosphate + 0.226306 prot_G01353 => Adenosine 5-diphosphate + Fructose 1,6-bisphosphate  (chloroplast)
   Genes: ATTsu_0_5G60330
   Rhea 16109, 16110; KEGG R00756; MetaNetX MNXR145952

4. D-Ribose 1,5-phosphomutase (reversible), EC 5.4.2.2
   2 H+, proton + D-Ribose 5-phosphate + 0.0474518 prot_Q9SCY0 => alpha-D-Ribose 1-phosphate  (chloroplast)
   Genes: At5g51820
   Rhea 18793, 18794; KEGG R01057; MetaNetX MNXR189820

5. D-Ribose 1,5-phosphomutase, EC 5.4.2.2
   alpha-D-Ribose 1-phosphate + 0.0474518 prot_Q9SCY0 => 2 H+, proton + D-Ribose 5-phosphate  (chloroplast)
   Genes: At5g51820
   Rhea 18793, 18794; KEGG R01057; MetaNetX MNXR189820

6. D-glyceraldehyde 3-phosphate:NADP+ oxidoreductase, EC 1.2.1.9, 1.2.1.90
   H2O, water + Nicotinamide adenine dinucleotide phosphate + Glyceraldehyde 3-phosphate + 0.447799 prot_standard => Nicotinamide adenine dinucleotide phosphate - reduced + 2 H+, proton + 3-Phosphoglycerate  (chloroplast)
   Rhea 14669, 14670; KEGG R01058; MetaNetX MNXR147145
   Note: Imported from aragem model, gpr from Uniprot

7. beta-D-glucose:NAD+ 1-oxoreductase, EC 1.1.1.47
   beta-D-Glucose + Nicotinamide adenine dinucleotide + 0.447799 prot_standard => Nicotinamide adenine dinucleotide - reduced + H+, proton + D-Glucono-1,5-lactone  (chloroplast)
   KEGG R01520; MetaNetX MNXR107038
   Note: Evidence and GPR from Uniprot or BRENDA

8. D-glucono-1,5-lactone lactonohydrolase, EC 3.1.1.17
   H2O, water + D-Glucono-1,5-lactone + 0.447799 prot_standard => D-Gluconic acid  (chloroplast)
   Rhea 10440, 10441; KEGG R01519; MetaNetX MNXR147357
   Note: Evidence and GPR from Uniprot or BRENDA

9. ATP:D-gluconate 6-phosphotransferase, EC 2.7.1.12
   Adenosine 5-triphosphate + D-Gluconic acid + 0.447799 prot_standard => Adenosine 5-diphosphate + 2 H+, proton + 6-Phospho-D-gluconate  (chloroplast)
   Rhea 19433, 19434; KEGG R01737; MetaNetX MNXR100390
   Note: Evidence and GPR from Uniprot or BRENDA

10. beta-D-glucose:NADP+ 1-oxoreductase, EC 1.1.1.47
   Nicotinamide adenine dinucleotide phosphate + beta-D-Glucose + 0.447799 prot_standard => Nicotinamide adenine dinucleotide phosphate - reduced + H+, proton + D-Glucono-1,5-lactone  (chloroplast)
   KEGG R01521; MetaNetX MNXR107039
   Note: Evidence and GPR from Uniprot or BRENDA